Pathway: Taurine and hypotaurine metabolism - Paenibacillus sp. SN-8-1
KEGG pathway pasn00430
Organism: Paenibacillus sp. SN-8-1 (Prokaryotes > Bacteria > Bacilli > Caryophanales)
Genes are placed on KEGG's reference pathway by orthology. The organism may not use every step.
Only part of this genome's gene assignments is listed here.
Class: Metabolism > Metabolism of other amino acids

Reactions:
Acetyl-CoA <=> Acetyl phosphate. Acetyl-CoA + Orthophosphate <=> CoA + Acetyl phosphate (R00230, EC 2.3.1.8). Catalysed by putative phosphotransacetylase: pduL (ACRRNK_13555).
